A KEGG organism pathway
Organism: Corynebacterium ulcerans 210931 (Prokaryotes > Bacteria > Actinomycetota > Corynebacterium)
Derived from the reference map by orthology, which does not show that the pathway is active here.

## Reaction sequence 1
1. Phosphoenolpyruvate + CO2 => Oxaloacetate. Orthophosphate + Oxaloacetate <=> H2O + Phosphoenolpyruvate + CO2 (R00345, EC 4.1.1.31). Catalysed by phosphoenolpyruvate carboxylase: ppc (Cul210931_1169).
2. Oxaloacetate => (S)-Malate. (S)-Malate + NAD+ <=> Oxaloacetate + NADH + H+ (R00342, EC 1.1.1.37). Catalysed by malate dehydrogenase: mdh (Cul210931_1669).

## Reaction sequence 2 (genes listed for only part of it)
1. CO2 + D-Ribulose 1,5-bisphosphate => 3-Phospho-D-glycerate. Reaction R00024. No gene is listed for this step.
2. 3-Phospho-D-glycerate => 3-Phospho-D-glyceroyl phosphate. ATP + 3-Phospho-D-glycerate <=> ADP + 3-Phospho-D-glyceroyl phosphate (R01512, EC 2.7.2.3). Catalysed by phosphoglycerate kinase: pgk (Cul210931_1171).
3. 3-Phospho-D-glyceroyl phosphate => D-Glyceraldehyde 3-phosphate. D-Glyceraldehyde 3-phosphate + Orthophosphate + NAD+ <=> 3-Phospho-D-glyceroyl phosphate + NADH + H+ (R01061, EC 1.2.1.12). Catalysed by glyceraldehyde 3-phosphate dehydrogenase (phosphorylating): gapA (Cul210931_1172), gap (Cul210931_0737).
4. D-Glyceraldehyde 3-phosphate <=> Glycerone phosphate (R01015, EC 5.3.1.1). Catalysed by triosephosphate isomerase (TIM): tpiA (Cul210931_1170).
5. D-Glyceraldehyde 3-phosphate + Glycerone phosphate => D-Fructose 1,6-bisphosphate. D-Fructose 1,6-bisphosphate <=> Glycerone phosphate + D-Glyceraldehyde 3-phosphate (R01068, EC 4.1.2.13). Catalysed by fructose-bisphosphate aldolase, class II: fbaA (Cul210931_2013).
6. D-Fructose 1,6-bisphosphate => D-Fructose 6-phosphate. D-Fructose 1,6-bisphosphate + H2O <=> D-Fructose 6-phosphate + Orthophosphate (R00762, EC 3.1.3.11). Catalysed by fructose-1,6-bisphosphatase II: glpX (Cul210931_0786).
7. D-Fructose 6-phosphate + D-Glyceraldehyde 3-phosphate <=> D-Erythrose 4-phosphate + D-Xylulose 5-phosphate (R01067, EC 2.2.1.1). Catalysed by transketolase: tkt (Cul210931_1163).
8. D-Erythrose 4-phosphate + Glycerone phosphate => Sedoheptulose 1,7-bisphosphate. Sedoheptulose 1,7-bisphosphate <=> Glycerone phosphate + D-Erythrose 4-phosphate (R01829, EC 4.1.2.13). Catalysed by fructose-bisphosphate aldolase, class II: fbaA.
9. From the product of step 7: D-Erythrose 4-phosphate + D-Fructose 6-phosphate => Sedoheptulose 7-phosphate + D-Glyceraldehyde 3-phosphate. Sedoheptulose 7-phosphate + D-Glyceraldehyde 3-phosphate <=> D-Erythrose 4-phosphate + D-Fructose 6-phosphate (R08575, EC 2.2.1.2). Catalysed by transaldolase: tal (Cul210931_1164).
10. From the product of step 8: Sedoheptulose 1,7-bisphosphate => Sedoheptulose 7-phosphate. Reaction R01845. No gene is listed for this step.
11. Sedoheptulose 7-phosphate + D-Glyceraldehyde 3-phosphate <=> D-Ribose 5-phosphate + D-Xylulose 5-phosphate (R01641, EC 2.2.1.1). Catalysed by transketolase: tkt.
12. D-Ribose 5-phosphate <=> D-Ribulose 5-phosphate (R01056, EC 5.3.1.6). Catalysed by ribose 5-phosphate isomerase B: ripB (Cul210931_1681).
13. From the product of step 11: D-Xylulose 5-phosphate => D-Ribulose 5-phosphate. D-Ribulose 5-phosphate <=> D-Xylulose 5-phosphate (R01529, EC 5.1.3.1). Catalysed by ribulose-phosphate 3-epimerase: rpe (Cul210931_1182).
14. D-Ribulose 5-phosphate => D-Ribulose 1,5-bisphosphate. Reaction R01523. No gene is listed for this step.

The pathway described above: Carbon fixation in photosynthetic organisms - Corynebacterium ulcerans 210931
KEGG pathway cuq00710
Class: Metabolism > Energy metabolism

## Modules complete in this genome
* CAM (Crassulacean acid metabolism), dark (M00168)
